1750.7 (emmamglass/ProbioticsAndWomensHealth), a genome-scale metabolic model of Arachnia propionica: subsystems with one or two reactions
The model file names no subsystems; reactions are grouped by the subsystem or pathway that their identifiers have in BiGG, VMH, KEGG or MetaCyc, so a group may be only a fragment of its pathway.
The model names genes by KEGG entries, such as bur:Bcep18194_B1183. These are probably homologs, not this organism's own genes.

- 2-Hydroxy-6-oxoocta-2,4,7-trienoate + H2O => Acrylate + Oxopent-4-enoate + H+ in the cytosol. 2-Hydroxy-6-oxoocta-2,4,7-trienoate formylhydrolase (EC 3.7.1.9), encoded by bur:Bcep18194_B1183.
- Acrylamide + H2O => NH3 + Acrylate in the cytosol. Acrylamidase (EC 3.5.1.4), encoded by ppc:HMPREF9154_1050 or lagg:B0E33_10030 or vei:Veis_0353.
Subsystem: Styrene degradation

- 2-Hydroxy-5-methyl-cis,cis-muconic semialdehyde + H2O => Formate + 2-Hydroxy-cis-hex-2,4-dienoate + H+ in the cytosol. 2-Hydroxy-5-methyl-cis,cis-muconic-semialdehyde formylhydrolase (EC 3.7.1.9), encoded by bur:Bcep18194_B1183.
- NAD + CoA + Propanal <=> NADH + H+ + Propionyl-CoA in the cytosol. Propanal:Nad+ Oxidoreductase (Coa-Acylating) (EC 1.2.1.-, 1.2.1.87), encoded by ppc:HMPREF9154_2990.
Subsystem: Xylene degradation

- 5-Hydroxyferuloyl-CoA + S-Adenosyl-L-methionine <=> Sinapoyl-CoA + S-Adenosyl-homocysteine + H+ in the cytosol. S-Adenosyl-L-Methionine:Caffeoyl-Coa 3-O-Methyltransferase (EC 2.1.1.104), encoded by fll:EI427_09785 or kit:CFP65_2063 or mcab:HXZ27_05040.
- beta-D-Glucosyl-2-coumarinate + H2O <=> beta-D-Glucose + 2-Coumarinate in the cytosol. Beta-D-Glucosyl-2-Coumarinate Glucohydrolase (EC 3.2.1.21), encoded by tdf:H9L22_00255 or iva:Isova_1716 or frn:F1C15_12295 or now:GBF35_11770.
Subsystem: Phenylpropanoid biosynthesis

- CoA + NAD + 2-Oxoglutarate <=> Succinyl-CoA + NADH + CO2 in the cytosol. 2-Oxoglutarate dehydrogenase complex (EC 1.2.1.M9, 1.2.4.2, 1.8.1.4), encoded by tdf:H9L22_04510 or ppc:HMPREF9154_1580 or ppc:HMPREF9154_2102 or rjg:CCGE525_09895 or ppc:HMPREF9154_0645 or ppc:HMPREF9154_2104 or mac:MA_1652.
Subsystem: superpathway of cytosolic glycolysis (plants), pyruvate dehydrogenase and TCA cycle

- Molybdopterin + ATP <=> 5'-O-{[({[(5aR,8R,9aR)-2-amino-4-oxo-6-sulfanyl-7-sulfido-3,5,5a,8,9a,10-hexahydro-4H-pyrano[3,2-g]pteridin-8-yl]methoxy}phosphinato)oxy]phosphinato}adenosine + PPi in the cytosol. ATP:molybdopterin adenylyltransferase (EC 2.7.7.75), encoded by tmai:FVE67_01510.
- Molybdate + 5'-O-{[({[(5aR,8R,9aR)-2-amino-4-oxo-6-sulfanyl-7-sulfido-3,5,5a,8,9a,10-hexahydro-4H-pyrano[3,2-g]pteridin-8-yl]methoxy}phosphinato)oxy]phosphinato}adenosine + H+ <=> Mo-molybdopterin + AMP + H2O in the cytosol. Adenylyl-Molybdopterin:Molybdate Molybdate Transferase (Amp-Forming) (EC 2.10.1.1), encoded by iva:Isova_2221 or ppc:HMPREF9154_0793 or lxl:KDY119_02433 or tes:BW730_11485 or aai:AARI_04680 or ppc:HMPREF9154_2595 or lxl:KDY119_03503.
Subsystem: molybdenum cofactor biosynthesis

- H2CO3 + H+ <=> H2O + CO2 in the cytosol. Carbonic acid hydro-lyase (EC 4.2.1.1), encoded by ppc:HMPREF9154_1526.
Subsystem: cyanate degradation

- L-Ascorbate + Protein N-pros-phosphohistidine <=> L-Ascorbate 6-phosphate + Protein histidine in the cytosol. rxn07486 (EC 2.7.1.69), encoded by ppc:HMPREF9154_1232 or ppc:HMPREF9154_1233 or ppc:HMPREF9154_1234 or spb:M28_Spy1652.
- L-Galactose + NAD <=> L-Galactono-1,4-lactone + NADH + H+ in the cytosol. L-Galactose:Nad+ 1-Oxidoreductase (EC 1.1.1.122, 1.1.1.316), encoded by hadh:FRZ61_39140.
Subsystem: Ascorbate and aldarate metabolism

- (2-Naphthyl)methanol + NAD <=> 2-Naphthaldehyde + NADH + H+ in the cytosol. Alcohol:Nad+ Oxidoreductase (EC 1.1.1.1), encoded by lpj:JDM1_0090 or bts:Btus_1061 or ret:RHE_CH00460 or bll:BLJ_0603.
- 1-Naphthalenemethanol + NAD <=> 1-Naphthaldehyde + NADH + H+ in the cytosol. 1-Hydroxymethylnaphthalene:Nad+ Oxidoreductase (EC 1.1.1.1), encoded by lpj:JDM1_0090 or bts:Btus_1061 or ret:RHE_CH00460 or bll:BLJ_0603.
Subsystem: Naphthalene degradation

- Retinol + NAD <=> Retinal + NADH + H+ in the cytosol. Retinol Dehydrogenase (EC 1.1.1.1, 1.1.1.105), encoded by lpj:JDM1_0090 or bts:Btus_1061 or ret:RHE_CH00460 or bll:BLJ_0603.
Subsystem: Retinol metabolism

- NADPH + FMN + H+ <=> NADP + FMNH2 in the cytosol. FMN reductase (EC 1.5.1.-, 1.5.1.29, 1.5.1.38), encoded by ble:BleG1_0419.
Subsystem: Butirosin and neomycin biosynthesis

- H2O + (R)-Prunasin <=> Mandelonitrile + ALPHA-D-GLUCOSE in the cytosol. (R)-Prunasin beta-D-glucohydrolase (EC 3.2.1.118), encoded by tdf:H9L22_00255 or iva:Isova_1716 or frn:F1C15_12295 or now:GBF35_11770.
- (R)-Prunasin + ALPHA-D-GLUCOSE <=> (R)-Amygdalin + H2O in the cytosol. amygdalin beta-glucosidase (EC 3.2.1.117), encoded by tdf:H9L22_00255 or iva:Isova_1716 or frn:F1C15_12295 or now:GBF35_11770.
Subsystem: Cyanoamino acid metabolism

- Demethylphosphinothricin + Acetyl-CoA <=> CoA + H+ + N-Adpt in the cytosol. acetyl-CoA:demethylphosphinothricin N-acetyltransferase (EC 2.3.1.-, 2.3.1.183), encoded by pmob:HG718_07830.
- N-Adpt + H2O + 3 ATP + 2 L-Alanine <=> N-Acetyldemethylphosphinothricin tripeptide + 3 PPi + 3 AMP + 6 H+ in the cytosol. N-acetyldemethylphosphinothricin:L-alanine:L-alanine ligase(AMP-forming), encoded by ag:CAJ14039.
Subsystem: Phosphonate and phosphinate metabolism

- NAD + CoA + Pyruvate <=> NADH + CO2 + Acetyl-CoA in the cytosol. Pyruvate Dehydrogenase (EC 1.2.1.-, 1.2.1.M10, 1.2.4.1), encoded by ppc:HMPREF9154_1580 or ppc:HMPREF9154_0328 or ppc:HMPREF9154_2102 or rjg:CCGE525_09895 or ppc:HMPREF9154_0327 or vmo:VMUT_1161 or ppc:HMPREF9154_0645 or ppc:HMPREF9154_0644 or ppc:HMPREF9154_0326 or ppc:HMPREF9154_1491 or mac:MA_1652.
Subsystem: pyruvate fermentation to acetate and lactate I

- UDP-glucose + H+ + Dolichyl phosphate <=> Dolichyl beta-D-glucosyl phosphate + UDP in the cytosol. Dolichyl-phosphate beta-glucosyltransferase (EC 2.4.1.117), encoded by rhw:BFN03_16905.
- GDP-mannose + H+ + Dolichyl phosphate <=> Dolichyl phosphate D-mannose + GDP in the cytosol. GDPmannose:dolichyl-phosphate O-beta-D-mannosyltransferase (EC 2.4.1.83), encoded by ppc:HMPREF9154_2997 or mbn:Mboo_2450 or fnu:FN1094 or ppc:HMPREF9154_1586.
Subsystem: N-Glycan biosynthesis

- 5-Fluoromuconolactone + H2O <=> F- + 2 H+ + Maleylacetate in the cytosol. 5-fluoromuconolactone lactonohydrolase (EC 3.1.1.45), encoded by lgl:AO203_08880 or dpg:DESPIGER_0862.
- 4-Fluoromuconolactone + H2O <=> 2 H+ + F- + Maleylacetate in the cytosol. 4-fluoromuconolactone lactonohydrolase (EC 3.1.1.45), encoded by lgl:AO203_08880 or dpg:DESPIGER_0862.
Subsystem: Fluorobenzoate degradation

- 2-Chloro-5-methyl-cis-dienelactone + H2O <=> 2-Chloro-5-methylmaleylacetate + H+ in the cytosol. Dienelactone Hydrolase (EC 3.1.1.45), encoded by lgl:AO203_08880 or dpg:DESPIGER_0862.
- 3-Chloro-2-methylmaleylacetate + H+ => 3-Chloro-2-methyldienelactone + H2O in the cytosol. Dienelactone Hydrolase (EC 3.1.1.45), encoded by lgl:AO203_08880 or dpg:DESPIGER_0862.
Subsystem: Toluene degradation

- Aminofructose 6-phosphate + ribose-5-phosphate <=> Iminoerythrose 4-phosphate + Sedoheptulose7-phosphate in the cytosol. 1-deoxy-1-imino-D-erythrose 4-phosphate synthase (EC 2.2.1.1), encoded by ppc:HMPREF9154_1164 or apv:Apar_0129.
Subsystem: Biosynthesis of ansamycins

- D-fructose-6-phosphate + Glyceraldehyde3-phosphate <=> D-Xylulose5-phosphate + D-Erythrose4-phosphate in the cytosol. Transketolase, Putative (EC 2.2.1.1), encoded by ppc:HMPREF9154_1164 or apv:Apar_0129.
- Glycerone-phosphate + D-Erythrose4-phosphate <=> Sedoheptulose 1,7-bisphosphate in the cytosol. Sedoheptulose 1,7-Bisphosphate D-Glyceraldehyde-3-Phosphate-Lyase (EC 4.1.2.-, 4.1.2.13), encoded by ppc:HMPREF9154_0919 or ppc:HMPREF9154_3053 or ppc:HMPREF9154_0604.
Subsystem: Carbon fixation in photosynthetic organisms

- Glycerone + Phosphoenolpyruvate => Pyruvate + Glycerone-phosphate in the cytosol. Phosphoenolpyruvate:glycerone phosphotransferase (EC 2.7.1.121), encoded by ppc:HMPREF9154_0487 or tfl:RPIT_01860 or ppc:HMPREF9154_0486 or labt:FIU93_29430 or ppc:HMPREF9154_2427 or mmed:Mame_02107.
Subsystem: glycerol degradation V

- Ribose <=> beta-D-Ribofuranose in the cytosol. D-Ribose Pyranase (EC 5.-.-.-, 5.4.99.-, 5.4.99.62), encoded by arl:AFL94_14050.
Subsystem: ribose phosphorylation

- 3-Ketolactose + H2O <=> 3-Keto-beta-D-galactose + beta-D-Glucose in the cytosol. 3-Ketolactose Hydrolase (EC 3.2.1.23), encoded by alus:STSP2_02529 or ppc:HMPREF9154_2797.
Subsystem: lactose degradation II

- 3-Oxostearoyl-CoA + NADPH + H+ <=> 3-Hydroxystearoyl-CoA + NADP in the cytosol. rxn07573 (EC 1.1.1.-), encoded by ppc:HMPREF9154_1034 or tez:BKM78_13390.
Subsystem: Biosynthesis of unsaturated fatty acids

- Undecaprenylphosphate + UDP-N-acetylglucosamine <=> Undecaprenyl diphospho N-acetyl-glucosamine + UMP in the cytosol. Udp-N-Acetyl-D-Glucosamine:Undecaprenyl-Phosphate N-Acetyl-D-Glucosamine Phosphotransferase (EC 2.7.8.33), encoded by ppc:HMPREF9154_1412 or gur:Gura_3046.
Subsystem: enterobacterial common antigen biosynthesis

- 2-Oxepanone + H2O => 6-Hydroxyhexanoate + H+ in the cytosol. epsilon-Caprolactone lactonohydrolase (EC 3.1.1.-, 3.1.1.17), encoded by lmoi:VV02_08280 or lmoi:VV02_16325.
- N-Cyclohexylformamide + H+ <=> Cyclohexyl isocyanide + H2O in the cytosol. N-cyclohexylformamide hydro-lyase (EC 4.2.1.103), encoded by cser:CCO03_18330.
Subsystem: Caprolactam degradation

- Plasmenylethanolamine + H2O <=> 2-Acyl-1-(1-alkenyl)-sn-glycero-3-phosphate + H+ + Aminoethanol in the cytosol. R07385 (EC 3.1.4.4), encoded by fsi:Flexsi_0525.
Subsystem: Ether lipid metabolism

- Glu-tRNA(Gln) + H2O + ATP + L-Glutamine <=> Gln-tRNA(Gln) + ADP + Phosphate + L-Glutamate + H+ in the cytosol. Glu-Trna(Gln):L-Glutamine Amido-Ligase(Adp-Forming) (EC 6.3.5.7), encoded by ppc:HMPREF9154_1690 or ppc:HMPREF9154_1691 or ppc:HMPREF9154_1689.
- Asn-tRNA(Asn) + ADP + Phosphate + L-Glutamate + 2 H+ <=> Asp-tRNA(Asn) + H2O + ATP + L-Glutamine in the cytosol. Asp-tRNA(Asn):L-glutamine amido-ligase (ADP-forming) (EC 6.3.5.6), encoded by ppc:HMPREF9154_1690 or ppc:HMPREF9154_1691 or ppc:HMPREF9154_1689.
Subsystem: Aminoacyl-tRNA biosynthesis

- 1,3,10,11,12-pentahydroxytetracene-2-carboxamide + S-Adenosyl-L-methionine => 6-Methylpretetramide + S-Adenosyl-homocysteine + H+ in the cytosol. S-adenosyl-L-methionine:pretetramid C-methyltransferase (EC 2.1.1.-, 2.1.1.M31), encoded by mll:B1R94_20685.
Subsystem: Tetracycline biosynthesis

- N6,N6,O-Trimethylpuromycin-5'-phosphate + Acetyl-CoA => N-Acetyl-N6,N6,O-tridemethylpuromycin-5'-phosphate + CoA + H+ in the cytosol. rxn03942 (EC 2.3.-.-), encoded by ag:AAA64928.
Subsystem: Puromycin biosynthesis

- GM2 + H2O <=> N-Acetyl-beta-D-galactosamine + GM3 in the cytosol. N-Acetyl-D-galactosaminyl-(N-acetylneuraminyl)-D-galactosyl-D- glucosylceramide N-acetylhexosaminohydrolase (EC 3.2.1.52), encoded by gdj:Gdia_1396.
Subsystem: Glycosphingolipid biosynthesis - ganglio series

- 1,4-Androstadiene-3,17-dione + NADH + O2 + H+ => 9alpha-Hydroxyandrosta-1,4-diene-3,17-dione + H2O + NAD in the cytosol. Androsta-1,4-Diene-3,17-Dione,Nadh:Oxygen Oxidoreductase (9Alpha-Hydroxylating) (EC 1.14.13.142), encoded by asd:AS9A_0920.
Subsystem: Steroid degradation

- Lipid A disaccharide + ATP <=> Lipid IV(A) + ADP + H+ in the cytosol. Lipid-A 4'-Kinase (EC 2.7.1.130), encoded by net:Neut_2110.
- UDP-3-O-(beta-hydroxymyristoyl)-N-acetylglucosamine + H2O <=> UDP-3-O-(beta-hydroxymyristoyl)-D-glucosamine + Acetate in the cytosol. LpxC deacetylase (EC 3.5.1.108), encoded by ote:Oter_4016.
Subsystem: Lipopolysaccharide biosynthesis

- dTDP-3-oxo-4,6-dideoxy-D-glucose + L-Glutamate <=> dTDP-3-amino-3,4,6-trideoxy-D-glucose + 2-Oxoglutarate in the cytosol. Dtdp-3-Amino-3,4,6-Trideoxy-D-Glucose:2-Oxoglutarate Aminotransferase (EC 2.6.1.-), encoded by ag:AAC68680.
Subsystem: Polyketide sugar unit biosynthesis

- Cephalosporin C + H2O <=> Deacetylcephalosporin C + Acetate + H+ in the cytosol. Cephalosporin-C acetylhdrolase (EC 3.1.1.41), encoded by tsh:Tsac_1453.
- H2O + 3 ATP + L-Cysteine + L-Valine + L-2-Aminoadipate => ACV + 3 PPi + 3 AMP + 6 H+ in the cytosol. N-(5-Amino-5-Carboxypentanoyl)-L-Cysteinyl-D-Valine Synthase (EC 6.3.2.26), encoded by amyy:YIM_39185.
Subsystem: Penicillin and cephalosporin biosynthesis

- (2E)-5-Methylhexa-2,4-dienoyl-CoA + H2O <=> 3-Hydroxy-5-methylhex-4-enoyl-CoA in the cytosol. 3-hydroxy-5-methylhex-4-enoyl-CoA hydro-lyase (EC 4.2.1.-, 4.2.1.17), encoded by ppc:HMPREF9154_3171.
Subsystem: Geraniol degradation

- 3-Hydroxybutanoyl-CoA <=> H2O + Crotonyl-CoA in the cytosol. Atech2 (EC 4.2.1.119, 4.2.1.17, 4.2.1.55), encoded by ppc:HMPREF9154_3171 or dex:HWD60_13890.
Subsystem: unsaturated, even numbered fatty acid beta-oxidation

- (1S,2R,3R,4S,5S,6R)-2,3,4,5,6-pentahydroxycyclohexyl 2-{[N-acetyl-S-(hydroxymethyl)-L-cysteinyl]amino}-2-deoxy-alpha-D-glucopyranoside + NAD <=> S-Formylmycothiol + NADH + H+ in the cytosol. S-(Hydroxymethyl)Mycothiol:Nad+ Oxidoreductase (EC 1.1.1.306), encoded by ppc:HMPREF9154_1148 or bfa:Bfae_21860.
Subsystem: methanol oxidation to carbon dioxide

- 1,11-dichloro-12-(beta-D-glucopyranosyl)-12,13-dihydro-5H-indolo[2,3-a]pyrrolo[3,4-c]carbazole-5,7(6H)-dione + H2O <=> Dichloroarcyriaflavin A + beta-D-Glucose in the cytosol. 4'-demethylrebeccamycin D-glucose-lyase (EC 4.3.3.5), encoded by ag:BAC10673.
Subsystem: rebeccamycin biosynthesis

- dTDP-3-amino-2,3,6-trideoxy-D-threo-hexopyranos-4-ulose + S-Adenosyl-L-methionine => dTDP-3-amino-2,3,6-trideoxy-C-methyl-D-erythro-hexopyranos-4-ulose + S-Adenosyl-homocysteine + H+ in the cytosol. rxn04476, encoded by ahm:TL08_05820.
Subsystem: Biosynthesis of vancomycin group antibiotics

- Acetoacetyl-CoA + H2O + Acetyl-CoA => CoA + H+ + HMG-CoA in the cytosol. Hydroxymethylglutaryl Coa Synthase, Mitochondrial (EC 2.3.3.10, 4.1.3.5), encoded by glj:GKIL_1827.
Subsystem: Synthesis and degradation of ketone bodies

- O-Acetyl-L-serine + Selenide <=> Acetate + Selenocysteine in the cytosol. O3-Acetyl-L-serine acetate-lyase (adding hydrogen sulfide) (EC 2.5.1.47), encoded by ppc:HMPREF9154_2131.
Subsystem: superpathway of seleno-compound metabolism

- NADP + Propionyl-CoA <=> NADPH + H+ + Acrylyl-CoA in the cytosol. Propanoyl-Coa:Nadp+ 2-Oxidoreductase, Nucleus (EC 1.3.1.-, 1.3.1.84), encoded by doe:DENOEST_2465.
Subsystem: Carbon fixation pathways in prokaryotes

- NH3 + Toxopyrimidine => (4-amino-2-methylpyrimidin-5-yl)methanaminium + H2O + H+ in the cytosol. 4-amino-5-aminomethyl-2-methylpyrimidine aminohydrolase (EC 3.5.99.2), encoded by ppc:HMPREF9154_0874.
Subsystem: base-degraded thiamine salvage

- 2 Fe2+ [extracellular] <=> 2 Fe2+ [cytosol]. RXN-9458.ce, no gene assigned.
Subsystem: iron reduction and absorption

- 3 H+ + H2S + L-Aspartate4-semialdehyde + 2 Reduced-ferredoxins <=> H2O + Homocysteine + 2 Oxidized-ferredoxins in the cytosol. rxn41427_c (EC 2.8.1.m), no gene assigned.
Subsystem: L-methionine biosynthesis IV (archaea)

- Nitrite [extracellular] + Nitrate [extracellular] <=> Nitrite [cytosol] + Nitrate [cytosol]. Trans-Rxn0-239.Cp, no gene assigned.
Subsystem: nitrate reduction I (denitrification)

- Glycerol-3-phosphate + strcoa <=> CoA + 1-octadecanoyl-sn-glycerol 3-phosphate in the cytosol. Rxnqt-4383.M (EC 2.3.1.15), no gene assigned.
Subsystem: superpathway of phospholipid biosynthesis I (bacteria)

- Pyruvate + L-Aspartate4-semialdehyde => 2 H2O + H+ + Dihydrodipicolinate in the cytosol. Dihydrodipicolinic Acid Synthase (EC 4.2.1.52), no gene assigned.
Subsystem: L-lysine biosynthesis I

- 2 NO <=> O2 + N2 in the cytosol. R09996, no gene assigned.
Subsystem: nitrite-dependent anaerobic methane oxidation

- 3 H2O + H2S + 6 Oxidized-ferredoxins <=> 6 H+ + Sulfite + 6 Reduced-ferredoxins in the cytosol. SULFITE-REDUCTASE-FERREDOXIN-RXN (EC 1.8.7.1), no gene assigned.
Subsystem: assimilatory sulfate reduction II